Exchange/demand reaction in Escherichia coli KTE194
Subsystem of AGORA2 Escherichia coli KTE194, a genome-scale metabolic model of Escherichia coli KTE194, version 2.01. It holds 576 reactions and 111 genes.

- ATP + Water => ADP + proton + hydrogenphosphate in the cytosol. Demand for ATP, Cytosolic, no gene assigned.
- => DNA replication in the cytosol. DNA replication, encoded by A13Y_RS20825 and A13Y_RS09590 and (A13Y_RS02570 or WP_000072067.1) and unknown gene and A13Y_RS18890 and unknown gene and A13Y_RS00645 and A13Y_RS01365 and A13Y_RS02560 and A13Y_RS06110 and (WP_000918828.1 or A13Y_RS05840) and unknown gene and A13Y_RS19560 and A13Y_RS06025 and (WP_001295576.1 or A13Y_RS14860) and unknown genes and (A13Y_RS10375 or WP_001281253.1) and unknown gene and A13Y_RS15865 and (WP_000059111.1 or A13Y_RS02555) and A13Y_RS02020.
- => Protein biosynthesis in the cytosol. Protein biosynthesis, encoded by A13Y_RS04640 and A13Y_RS04655 and A13Y_RS05295 and A13Y_RS03045 and A13Y_RS13185 and A13Y_RS04630 and (A13Y_RS04735 or A13Y_RS20350) and A13Y_RS05115 and A13Y_RS05845 and A13Y_RS04680 and A13Y_RS09645 and A13Y_RS05300 and A13Y_RS04660 and A13Y_RS04690 and A13Y_RS04685 and A13Y_RS12440 and A13Y_RS17240 and A13Y_RS03040 and A13Y_RS05400 and A13Y_RS22790 and A13Y_RS04675 and A13Y_RS15915 and A13Y_RS04625 and A13Y_RS20805 and A13Y_RS08465 and A13Y_RS01095 and A13Y_RS04695 and A13Y_RS04725 and A13Y_RS04720 and A13Y_RS04700 and A13Y_RS04335 and A13Y_RS13195 and A13Y_RS04665 and A13Y_RS21620 and (A13Y_RS20345 or A13Y_RS01360) and A13Y_RS13190 and A13Y_RS18880 and A13Y_RS17075 and A13Y_RS19290 and A13Y_RS02550 and unknown gene and A13Y_RS04520 and A13Y_RS12490 and A13Y_RS03400 and A13Y_RS08215 and A13Y_RS21630 and unknown genes and A13Y_RS13575 and A13Y_RS05110 and A13Y_RS04760 and A13Y_RS08480 and A13Y_RS22785 and A13Y_RS01090 and A13Y_RS01100 and A13Y_RS10950 and (WP_000004421.1 or A13Y_RS04795) and A13Y_RS08925 and A13Y_RS22505 and A13Y_RS04740 and A13Y_RS20900 and A13Y_RS04715 and A13Y_RS04525 and A13Y_RS04750 and unknown gene and A13Y_RS04710 and A13Y_RS04745 and A13Y_RS13180 and A13Y_RS04650 and A13Y_RS04670 and (A13Y_RS00255 or A13Y_RS07225) and A13Y_RS22800 and A13Y_RS03405 and A13Y_RS04705 and A13Y_RS13175 and A13Y_RS04635 and A13Y_RS04645.
- => RNA transcription in the cytosol. RNA transcription, encoded by (A13Y_RS02545 or WP_000239730.1) and (WP_001031057.1 or A13Y_RS05380) and A13Y_RS05890 and A13Y_RS09925 and A13Y_RS04755 and A13Y_RS08475 and A13Y_RS01085 and (A13Y_RS05835 or WP_000437380.1) and A13Y_RS08690 and unknown genes and A13Y_RS01080.
Boundary reactions, cytosol, leaves the system: 4-Hydroxy-benzyl alcohol; 5-deoxyribose; 5-Methylthio-D-ribose; S-Adenosyl-4-methylthio-2-oxobutanoate; glycolaldehyde; Hydroquinone; Sodium; Biotin; 5-Deoxyadenosine; glycine betaine; KDO(2)-lipid IV(A) with laurate; [ThiS protein].
Boundary reactions, cytosol, both ways: 4,5-dihydroxy-2,3-pentanedione; Produced biomass; 5,6-Dimethylbenzimidazole; Sulfur; Thiocarboxy-[ThiS protein].
Boundary reactions, extracellular space, both ways: 1,5-Diaminopentane; 1-hydroxy S-ibuprofen; 1-hydroxy S-ibuprofen-glucuronide; 1-OH-midazolam-glucuronide; 1-OH-midazolam; 2-Dehydro-3-deoxy-D-gluconate; 2-Demethylmenaquinone 8; 2-hydroxy-atorvastatin-acid / ortho-hydroxy-atorvastatin acid; 2-hydroxy-atorvastatin-acyl-glucuronide; 2-hydroxy-atorvastatin-lactone / ortho-hydroxy-atorvastatin lactone; 2-hydroxy-atorvastatin-lactone-glucuronide; 2-hydroxy-S-ibuprofen; 2-hydroxy S-ibuprofen-glucuronide; 2-Hydroxyphenylacetate; 2-Oxobutanoate; 2-Hydroxycarbamazepine; 2-Hydroxy Carbamazepine Glucuronide; 2-Hydroxymetronidazole; 2-Hydroxymetronidazole Glucuronide; 3-hydroxy S-ibuprofen; 3-hydroxy S-ibuprofen-glucuronide; 3-methoxy-acetaminophen; 3-Hydroxycarbamazepine; 3-Hydroxy Carbamazepine Glucuronide; 3-Hydroxydesloratadine; 3-Hydroxydesloratadine Glucuronide; 3-Hydroxy N-Desethylamiodarone (3-Hydroxy_MDEA) (M8); 3-Hydroxy N-Desethylamiodarone Glucuronide (3-Hydroxy_MDEA_Glc) (M15); 3-Hydroxymorphinan; 3-Hydroxymorphinan O-Glucuronide; 4-Aminobutanoate; 4-Aminobenzoate; 4-Dehydroxytempol; 4-Dehydroxytempol 1-O-Glucuronide; 4-OH-midazolam-glucuronide; 4-Hydroxydiclofenac; 4-Hydroxydiclofenac Glucuronide; 4-Hydroxybenzyl Ketoprofen; 4-Hydroxybenzyl Ketoprofen Glucuronide; 4-Hydroxy Levamisole (M1); 4-Hydroxy Levamisole Glucuronide; 4-Hydroxymethamphetamine; 4-Hydroxymethamphetamine Glucuronide; 4-Hydroxypropanolol; 4-Hydroxypropranolol Glucuronide; 4-Hydroxytriazolam; 4-Hydroxy Triazolam Glucuronide; 4-Hydroxyvoriconazole; 4-Hydroxyvoriconazole Glucuronide; 4-OH-midazolam; 5-Aminosalicylic Acid (Mesalamine); 5-Fluorouracil; 5-Methyltetrahydrofolate; 5-Hydroxy-Sulfapyridine; 5-Hydroxy-Sulfapyridine-O-Glucuronide; 5-hydroxy-fluvastatin; 5-hydroxy-fluvastatin-glucuronide; 6-beta-OH-gliclazide; 6-beta-OH-gliclazide-glucuronide; 6-hydroxy-fluvastatin; 6-hydroxy-fluvastatin-glucuronide; 7-Aminoclonazepam; 7-beta-OH-gliclazide; 7-beta-OH-gliclazide-glucuronide; 7-Dehydrochenodeoxycholate; 3alpha,12alpha-Dihydroxy-7-oxo-5beta-cholanate; 7-hydroxy-Efavirenz; 7-hydroxy-Efavirenz Glucuronide; 8,14-Dihydroxyefavirenz; 8,14-Dihydroxyefavirenz Glucuronide; 8-hydroxy-Efavirenz; 8-hydroxy-Efavirenz Glucuronide; chenodeoxycholate; L-cysteate(1-); N-Hydroxylated Phenacetin; N-Hydroxylated Phenacetin Glucuronide; R-6-Hydroxywarfarin; R-6-Hydroxywarfarin Glucuronate; R-7-Hydroxywarfarin; R-7-Hydroxy Warfarin Glucuronate; R-8-Hydroxywarfarin; R-8-Hydroxywarfarin Glucuronate; S-4-Hydroxywarfarin; S-4-Hydroxywarfarin Glucuronate; S-6-Hydroxywarfarin; S-6-Hydroxywarfarin Glucuronate; Acetate; N-Acetyl-5-Aminosalicylic Acid; Acetyl 4-Aminobenzoylglycine; Acetyl 4-Aminobenzoylglycine Glucuronide; Acetoacetate; Acetaldehyde; N-acetyl-D-glucosamine; N-Acetylisoniazid; acetaminophen/ paracetamol; Acetaminophen Glucuronide; Acetaminophen glucuronide; Adenosine; Adenosylcobalamin; 2-Oxoglutarate; D-alanine; L-alanine; L-alanyl-L-aspartate; L-alanyl-L-glutamine; L-alanyl-L-glutamate; L-alanylglycine; L-alanyl-L-histidine; L-alanyl-L-leucine; L-alanyl-L-threonine; Allantoin; 4-Hydroxyalprazolam; 4-Hydroxyalprazolam Glucuronide; Alpha-Hydroxyalprazolam; Alpha-Hydroxyalprazolam Glucuronide; Desmethylalfentanil (AM14); Desmethylalfentanil Glucuronide (AM14 Glucuronide); AM1c (cyclosporine); AM1c-glucuronide (cyclosporine); N-(4-Hydroxyphenyl)Propanamide (AM5); N-(4-Hydroxyphenyl)Propanamide Glucuronide (AM5 Glucuronide); Desmethylnoralfentanil (AM6); Desmethylnoralfentanil Glucuronide (AM6 Glucuronide); Amiodarone; Carboxylamiodarone (M12); Carboxylamiodarone Glucuronide (M19); Amiodarone Glucuronide (M16); 4-Aminobenzoylglycine; 4-Aminobenzoylglycine Glucuronide; Oxidation Product Of M3 M6; Amantadine M6 Glucuronide; 7-Amino Nitrozepam; L-arabinose; Arbutin; L-arginine; L-asparagine; L-aspartate; atorvastatin-acid; atorvastatin-acyl-glucuronide / G2; atorvastatin-ether-glucuronide -G1; atorvastatin-lactone; atorvastatin-lactone-ether-glucuronide / G3; (Bis-(P-Hydroxyphenyl)-Pyridyl-2-Methane; Bis-(P-Hydroxy-Phenyl)-Pyridyl-2-Methane Glucuronide; BILR 355; BILR M10; BILR M12; BILR M14; BILR M15; BILR M16; BILR M7.
Boundary reactions, extracellular space, both ways: Bosentan; Bosentan Glucuronide; Biotin; Butyrate; butanesulfonate; benzoate; Benzoic Acid Glucuronide; Benzamide; calcium(2+); S-carboxy ibuprofen; S-carboxy ibuprofen glucuronide; Cob(I)alamin; Cob(II)alamin; Carbamazepine; Carbamazepine Glucuronide; Cadmium; CD6168; CD6168 Glucuronide; cellobiose; L-cysteinylglycine; Chloramphenicol; Chloramphenicol 3-Glucuronide; Choline; Cholate; Citrate; Chloride; Celecoxib; Carboxycelecoxib; Carboxycelecoxib Glucuronide; Celecoxib Glucuronide; Clopidogrel Carboxylic Acid; Clopidogrel Acyl-Beta-D-Glucuronide; Carbon dioxide; Co2+; L-Carnitine; cerivastatin-M1; cerivastatin-M23; cytosine; crotonobetaine; Cu2+; cerivastatin-M1-glucuronide; cerivastatin-M23-glucuronide; Cytidine; Clonazepam; Deaminated Amiodarone (M5); Deaminated Amiodarone Glucuronide (M14); 2-deoxyadenosine; Diclofenac; Diclofenac Acyl Glucuronide; deoxycholic acid; Deoxycytidine; Di-N-Desethylamiodarone (DDEA); Di-N-Desethylamiodarone Glucuronide Conjugate (DDEA_Glc); Desmethylastemizole; Desmethylastemozole Glucuronide; Gemcitabine; 2,2-Difluorodeoxyuridine; glycochenodeoxycholate; Deoxyguanosine; 5,6-Dihydro-5-fluorouracil; Digoxin; Digoxin 16-Glucuronide; Deoxyinosine; Deleobuvir; Deleobuvir Glucuronide; Dimethylamine; Dimethyl sulfide; Dimethyl sulfoxide; 5-O-Desmethyl Donepezil; 6-O-Desmethyldonepezil; Donepezil Metabolite M11; Donepezil Metabolite M12; Donepezil Metabolite M13; Donepezil Metabolite M14; Donepezil Metabolite M9; Etravarine Dihydroxylated (M4, M5, M6); Etravarine Dihydroxylated Glucuronide; Dihydroxyvoriconazole; Dihydroxyvoriconazole Glucuronide; 2-deoxy-D-ribose; Deoxyuridine; Dextrorphan; Dextrorphan O-Glucuronide; Efavirenz; Efavirenz Glucuronide; Eltrombopag; Eltrombopag Glucuronide (M2); Eltrombopag M3 (Glucuronide Conjugate); Eltrombopag M4 (Glucuronide Conjugate); Estradiol c; 17beta-estradiol 3-glucosiduronic acid; Estriol c; 16-Glucuronide-estriol; Estrone cytosol; estrone 3-glucosiduronic acid; Ethanolamine; ethanesulfonate; Ethanol; Ezetimibe; Ezetimibe Glucuronide; formaldehyde; 5-Fluorocytosine; Fe2+; Fe3+; Ferrichrome; Folate; Formate; D-Fructose; D-Fructuronate; L-Fucose 1-phosphate; Fumarate; fluvastatin; fluvstatin-glucuronide; des-isopropyl-dihydro-fluvastatin-tetranor; des-isopropyl-dihydro-fluvastatin-tetranor-glucuronide; D-Glucose 6-phosphate; D-Galactose; D-Galactarate; D-Galactonate; galactitol; D-Galacturonate; D-Glucosamine; gamma-butyrobetaine; glycocholate; glucuronide-conjugate of 3-methoxy-acetaminophen; D-glucose; D-gluconate; D-glucarate(2-); D-glucuronate; L-glutamine; Galantamine; Galantamine Glucuronide; L-glutamate; Glycine; Glycyl-L-asparagine; Glycyl-L-aspartate; glycine betaine; Glycerol; Glycerol 3-phosphate; glycolate; Gly-Cys; Glycyl-L-glutamine; Glycyl-L-glutamate; Glycylleucine; Glycyl-L-methionine; Glycylphenylalanine; Glycylproline; Glycyl-L-tyrosine; Gemfibrozil; Gemfibrozil 1-O-Beta-Glucuronide.
Boundary reactions, extracellular space, both ways: Gemfibrozil M1 (4-Ring Hydroxylated Metabolite); Gemfibrozil M2 (Benzyl Alcohol Metabolite); Gemfibrozil M3 (Benzoic Acid Metabolite); M3 Glucuronide; M2 Glucuronide; M1 Glucuronide; Guanosine; glucuronide-thiomethyl-acetaminophen conjugate; proton; Hydrogen; Water; Hexadecanoate (n-C16:0); hexanesulfonate; Hg2+; L-histidine; Hesperetin; Hesperetin 3,7-Diglucuronide; Hesperetin 3-O-Glucuronide (Aglycone Of Hesperidin); Hesperetin 3-O-Sulfate; Hesperetin 3-O-Glucuronide 7-Sulfate; Hesperetin 7-O-Glucuronide (Aglycone Of Hesperidin); Hesperetin 7-O-Sulfate; Hesperetin 7-O-Glucuronide 3-Sulfate; Hypoxanthine; ibuprofen-S; ibuprofen acyl glucuronide; L-Idonate; L-isoleucine; Indomethacin; Indomethacin Glucuronide; indole-3-acetate; Indole; Inosine; Indinavir; Indanyl Glucuronide M1; Isethionic acid; Isoniazid; Isosorbide 5-Mononitrate; Isosorbide 5-Mononitrate 2-Beta-D-Glucuronide; potassium; Ketoprofen (2-(3-Benzoylphenyl)Propionic Acid); Ketoprofen Glucuronide; D-lactate; L-lactate; Lactulose; Lactose; L-leucine; Losartan-E3174/ losartan-M6; Losartan; Losartan-N1-glucuronide; Losartan-M4 (glucuronide derivative); Losartan-N2-glucuronide / Losartan-M7; L-lysine; L-malate; Maltose; Maltohexaose; maltotriose; D-Mannose; D-Mannose 6-phosphate; mannotriose (beta-1,4); Midazolam; Midazolam Glucuronide; Midazolam-Glucuronide; methanol; D-Methionine; L-methionine; L-methionyl-L-alanine; L-methionine-R-sulfoxide; L-Methionine Sulfoxide; magnesium; Misonidazole; Misonidazole Glucuronide; Mn2+; D-Mannitol; 3-(n-Morpholino)Propanesulfonic Acid; Menaquinone 7; Menaquinone 8; Morphine; Morphine 3-Glucuronide; Morphine 6-Glucuronide; methanesulfonate; Metronidazole; Metronidazole Beta-D-Glucuronide; Sodium; Nicotinate; Nicotinamide; Nitrosochloramphenicol; Ammonium; NMN; Nitrite; Nitrate; Nisoldipine (M5); Nisoldipine (M5) Glucuronide; Norverapamil; Norverapamil Glucuronide; Nitrazepam, Benzalin, Neozepam; O2; octadecanoate (n-C18:0); O-Desmethylepigalantamine; O-Desmethylepigalantamine Glucuronide; O-Desmethylgalantamine; O-Desmethylgalantamine Glucuronide; Etravarine Monohydroxylated (M1, M2, M3); Etravarine Monohydroxylated Glucuronide (M7); P-Hydroxyphenobarbital; Phenobarbital O-Glucuronide; Ornithine; oxalate(2-); phenylacetate; Lead; p-Cresol; L-phenylalanine; Protoheme; p-hydroxyphenylpropionic acid; 3-(3-Hydroxyphenyl)Propionate Glucuronide; Phenacetin Glucuronide; hydrogenphosphate; Pimelate; (R)-Pantothenate; Propionate; Diphosphate; Phenylpropanoate; L-proline; Probenecid; Probenecid Acyl Beta-D-Glucuronide; Prontosil; Prontosil Glucuronide; Propranolol; Propranolol Glucuronide; Paroxetine Mi; Paroxetine Mii; Paroxetine Mii Glucuronide; Paroxetine Mi Glucuronide; Putrescine; pitavastatin; pitavastatin-glucuronide; pravastatin; pravastatin glucuronide; Pyridoxamine; Pyridoxal; Pyridoxine; R406; Lactam N-Glucuronide Of R406; R529; Glucuronide R529; R788 (Fostamatinib); Regorafenib; regorafenib-N-ß-glucuronide; Repaglinide; Repaglinide Acyl-Beta-D-Glucuronide.
Boundary reactions, extracellular space, both ways: D-ribose; Riboflavin; L-Rhamnose; SKF 104557 (N-Despropyl Ropinirole); SKF 104557 Carbamyl Glucuronide; SKF 96990; SKF 96990 Glucuronide; Hydroxy Ropinirole; SKF 89124 Glucuronide; rosuvastatin; rosuvastatin-glucuronide; Salicin; Sb-611855 (Intermediate Of M3); Sb_Y (Intermediate Of M4); D-glucitol; SCH 488128; SCH 57871; SCH 57871 Glucuronide; selenate; selenite; D-serine; L-serine; Nw 1689 (N-Dealkylated Safinamide); Nw 1689 Acyl Glucuronide; Sulfathiazole; Sulfathiazole Glucuronide; Siroheme; simvastatin-acyl-glucuronide; 2-Sulfamoylacetylphenol; 2-Sulfamoylacetylphenol Glucuronide; simvastatin dihydroxy acid form; SN-38; SN38 glucuronide; sulfate; Spermidine; Sulfinpyrazone; Sulfinpyrazone Glucuronide; Sulfinpyrazone Sulfone; Sulfinpyrazone Sulfone Glucuronide; Sitagliptin; Sitagliptin M3 (Ether Glucuronide Conjugate Of A Hydroxylated Derivative); Sitagliptin M4 (N-Carbomyl Glucuronide Conjugate); Stachyose; Succinate; Sucrose; sulfoacetate; D-Tagaturonate; N-(2-Methyl-3-Chlorophenyl)-Anthranilic Acid; Taurine; taurocholate; taurochenodeoxycholate; Taurodeoxycholic acid; Troglitazone; Troglitazone Glucuronide; 5,6,7,8-Tetrahydrofolate; Thiamin; L-threonine; thiomethyl-sulphoxide-conjugate-acetaminophen; Thymidine; Tolfenamic Acid; Tolfenamic Acid 1A; Tolfenamic Acid 1B; Tolfenamic Acid 1X; Tolfenamic Acid 2; Tolfenamic Acid 2A; Tolfenamic Acid 3; Tolfenamic Acid 4; N-(2-Hydroxymethyl-3-Chlorophenyl)-Anthranilic Acid; N-(2-Hydroxymethyl-3-Chloro-4-Hydroxyphenyl)-Anthranilic Acid; N-(2-Formyl-3-Chlorophenyl) Anthranilic Acid; N-(2-Methyl-3- Chloro-4-Hydroxyphenyl)-Anthranilic Acid; Tolfenamic Acid M4A; N-(2-Methyl-3-Chloro-5-Hydroxyphenyl)-Anthranilic Acid; Tolfenamic Acid M5A; Tolfenamic Acid M5B; N-(2-Carboxy-3-Chlorophenyl)-Anthranilic Acid; N-(2-Methyl-3-Chloro-4-Metoxyphenyl)-Anthranilic Acid; Telmisartan; Telmisartan Glucuronide; trimethylamine; thiomethyl-conjugate-acetaminophen; Trimethylamine N-oxide; Tolcapone; Tolcapone N-Acetyl Amino Metabolite; Tolcapone N-Acetyl Amino Glucuronide; Tolcapone Amine Derivative; Tolcapone Amine Glucuronide; Tolcapone 3-Beta-D-Glucuronide; Tempol 1-O-Glucuronide And 4-O-Glucoside; Tempol 4-O-Glucoside; Tempol 4-O-Glucuronide; Tempol Hydroxylamine; Trehalose; L-tryptophan; thiomethyl-sulphoxide-acetaminophen-glucuronide; thiosulfate(2-); tetradecanoate (n-C14:0); L-tyrosine; uracil; Uridine; L-valine; Xanthine; xanthosine; aldehydo-D-xylose; Zinc.